Vitamin B2 metabolism in Clostridium sp D5
Subsystem of AGORA2 Clostridium sp D5, a genome-scale metabolic model of Clostridium sp D5, version 2.01. It holds 4 reactions and 8 genes.

1. GTP diphosphokinase (GTPDPK), EC 2.7.6.5
   ATP + GTP → AMP + Guanosine 3-diphosphate 5-triphosphate + proton  (cytosol)
   Genes: HMPREF0240_RS05285 or (HMPREF0240_RS12895 or HMPREF0240_RS03325 or HMPREF0240_RS12790 or HMPREF0240_RS12730)
   MetaNetX MNXR69192

2. 5-Nucleotidase (dTMP) (NTD5_a), EC 3.1.3.35, 3.1.3.5, 3.1.3.89
   Water + NMN → hydrogenphosphate + N-Ribosylnicotinamide  (cytosol)
   Genes: HMPREF0240_RS23525
   MetaNetX MNXR15016

3. Riboflavin Kinase (RBFK), EC 2.7.1.26
   ATP + Riboflavin → ADP + FMN + proton  (cytosol)
   Genes: (HMPREF0240_RS03190 or HMPREF0240_RS22385) and (HMPREF0240_RS03190 or HMPREF0240_RS22385)
   KEGG R00549; MetaNetX MNXR103429

4. FMN Adenylyltransferase (FMNAT), EC 2.7.7.2
   ATP + FMN + proton → Flavin adenine dinucleotide oxidized + Diphosphate  (cytosol)
   Genes: (HMPREF0240_RS03190 or HMPREF0240_RS22385) and (HMPREF0240_RS22385 or HMPREF0240_RS03190)
   Rhea 17240; KEGG R00161; MetaNetX MNXR95501

Genes: HMPREF0240_RS03190, HMPREF0240_RS22385, HMPREF0240_RS05285, HMPREF0240_RS12895, HMPREF0240_RS03325, HMPREF0240_RS12790, HMPREF0240_RS12730, HMPREF0240_RS23525